Valine, Leucine, and Isoleucine Metabolism in an organism or community that the file does not name
Subsystem of 118 (SBRG/bigg_models), a genome-scale metabolic model of an organism or community that the file does not name. It holds 16 reactions and 15 genes.

1. Dihydroxy-acid dehydratase (2,3-dihydroxy-3-methylbutanoate), EC 4.2.1.9
   (R)-2,3-Dihydroxy-3-methylbutanoate → 3-Methyl-2-oxobutanoate + H2O  (cytosol)
   Genes: B21_03598

2. 2-isopropylmalate synthase, EC 2.3.3.13
   Acetyl-CoA + 3-Methyl-2-oxobutanoate + H2O → 3-Carboxy-3-hydroxy-4-methylpentanoate + CoA + H+  (cytosol)
   Genes: B21_00075

3. 2-isopropylmalate hydratase, EC 4.2.1.33
   2-Isopropylmaleate + H2O ⇌ 3-Carboxy-3-hydroxy-4-methylpentanoate  (cytosol)
   Genes: B21_00072 and B21_00073

4. Valine transaminase, EC 2.6.1.42, 2.6.1.6
   2-Oxoglutarate + L-Valine ⇌ L-Glutamate + 3-Methyl-2-oxobutanoate  (cytosol)
   Genes: B21_03597

5. Valine-pyruvate aminotransferase, EC 2.6.1.66
   L-Alanine + 3-Methyl-2-oxobutanoate ⇌ L-Valine + Pyruvate  (cytosol)
   Genes: B21_03375

6. 2-aceto-2-hydroxybutanoate synthase, EC 2.2.1.6
   2-Oxobutanoate + H+ + Pyruvate → (S)-2-Aceto-2-hydroxybutanoate + CO2  (cytosol)
   Genes: (B21_03496 and B21_03497) or (B21_00078 and B21_00079)

7. Ketol-acid reductoisomerase (2-Acetolactate), EC 1.1.1.86
   NADPH + (S)-2-Aceto-2-hydroxybutanoate + H+ ⇌ NADP+ + (R)-2,3-Dihydroxy-3-methylpentanoate  (cytosol)
   Genes: B21_03601

8. Dihydroxy-acid dehydratase (2,3-dihydroxy-3-methylpentanoate), EC 4.2.1.9
   (R)-2,3-Dihydroxy-3-methylpentanoate → H2O + (S)-3-Methyl-2-oxopentanoate  (cytosol)
   Genes: B21_03598

9. Isoleucine transaminase, EC 2.6.1.42
   L-Isoleucine + 2-Oxoglutarate ⇌ (S)-3-Methyl-2-oxopentanoate + L-Glutamate  (cytosol)
   Genes: B21_03597

10. Leucine transaminase (irreversible), EC 2.6.1.42, 2.6.1.6, 2.6.1.67
   L-Glutamate + 4-Methyl-2-oxopentanoate → 2-Oxoglutarate + L-Leucine  (cytosol)
   Genes: B21_03597 or B21_03886

11. Acetolactate synthase, EC 2.2.1.6
   2 Pyruvate + H+ → CO2 + (S)-2-Acetolactate  (cytosol)
   Genes: (B21_03496 and B21_03497) or (B21_00078 and B21_00079)

12. Ketol-acid reductoisomerase (2,3-dihydroxy-3-methylbutanoate), EC 1.1.1.383, 1.1.1.86
   (R)-2,3-Dihydroxy-3-methylbutanoate + NADP+ ⇌ (S)-2-Acetolactate + NADPH + H+  (cytosol)
   Genes: B21_03601

13. 3-isopropylmalate dehydrogenase, EC 1.1.1.85
   3-Carboxy-2-hydroxy-4-methylpentanoate + NAD+ → NADH + H+ + 3-Carboxy-4-methyl-2-oxopentanoate  (cytosol)
   Genes: B21_00074

14. 2-Oxo-4-methyl-3-carboxypentanoate decarboxylation, EC 1.1.1.85
   3-Carboxy-4-methyl-2-oxopentanoate + H+ → 4-Methyl-2-oxopentanoate + CO2  (cytosol)
   Genes: none (spontaneous)

15. 3-isopropylmalate dehydratase, EC 4.2.1.33
   3-Carboxy-2-hydroxy-4-methylpentanoate ⇌ 2-Isopropylmaleate + H2O  (cytosol)
   Genes: B21_00072 and B21_00073

16. L-threonine deaminase, EC 4.3.1.19
   L-Threonine → Ammonium + 2-Oxobutanoate  (cytosol)
   Genes: B21_02935 or B21_03599